One subsystem of 1263010.0 (lanl/friendlyNets), a genome-scale metabolic model of Firmicutes bacterium CAG:227: 12 reactions and 4 genes.
The model file names no subsystems; reactions are grouped by the subsystem or pathway that their identifiers have in BiGG, VMH, KEGG or MetaCyc, so a group may be only a fragment of its pathway.

reaction | equation | compartment | EC | gene rule | PMID
L-Tyrosine:2-oxoglutarate aminotransferase | 2-Oxoglutarate + L-Tyrosine <=> L-Glutamate + p-hydroxyphenylpyruvate | cytosol | 2.6.1.1, 2.6.1.5, 2.6.1.57 | CDC91980.1 or CDC91800.1 or CDC91980.1 or CDC92038.1 or CDC94455.1 or CDC91980.1 | -
chorismate pyruvate-lyase (4-hydroxybenzoate-forming) | Chorismate => 4-Hydroxybenzoate + Pyruvate | cytosol | 4.1.3.40 | - | -
all-trans-octaprenyl-diphosphate:4-hydroxybenzoate 3-octaprenyltransferase | 4-Hydroxybenzoate + Farnesylfarnesylgeraniol => 3-Octaprenyl-4-hydroxybenzoate + PPi + H+ | cytosol | 2.5.1.-, 2.5.1.39 | - | -
Chorismate hydroxymutase | Chorismate => Isochorismate | cytosol | 5.4.4.2, 5.4.99.6 | - | -
2-succinyl-5-enolpyruvyl-6-hydroxy-3-cyclohexene-1-carboxylate synthase | Isochorismate + 2-Oxoglutarate + H+ => CO2 + 2-Succinyl-5-enolpyruvyl-6-hydroxy-3-cyclohexene-1-carboxylate | cytosol | 2.2.1.9 | - | -
2-succinyl-6-hydroxy-2,4-cyclohexadiene-1-carboxylate synthase | 2-Succinyl-5-enolpyruvyl-6-hydroxy-3-cyclohexene-1-carboxylate => SHCHC + Pyruvate | cytosol | 4.2.99.20 | - | -
(1R,6R)-6-hydroxy-2-succinylcyclohexa-2,4-diene-1-carboxylate hydrolyase (2-succinylbenzoate-forming) | SHCHC => H2O + Succinylbenzoate | cytosol | 4.2.1.113 | - | -
O-Succinylbenzoate:CoA ligase (AMP-forming) | Succinylbenzoate + ATP + CoA => PPi + AMP + H+ + Succinylbenzoyl-CoA | cytosol | 6.2.1.26 | - | -
rxn03396 | 2-Octaprenyl-6-methoxyphenol + NADPH + O2 => H2O + NADP + H+ + 2-Octaprenyl-6-methoxy-1,4-benzoquinone | cytosol | 1.14.13.- | - | -
rxn03397_c0 | 2-Octaprenyl-6-methoxy-1,4-benzoquinone + S-Adenosyl-L-methionine => 2-Octaprenyl-3-methyl-6-methoxy-1,4-benzoquinone + S-Adenosyl-homocysteine + H+ | cytosol | 2.1.1.201 | - | -
2-Octaprenyl-3-methyl-6-methoxy-1,4-benzoquinone ,NADPH2:oxygen oxidoreductase | NADPH + O2 + H+ + 2-Octaprenyl-3-methyl-6-methoxy-1,4-benzoquinone => H2O + NADP + 2-Octaprenyl-3-methyl-5-hydroxy-6-methoxy-1,4-benzoquinone | cytosol | 1.14.13.- | - | -
3-demethylubiquinone-9 3-o-methyltransferase | 2-Octaprenyl-3-methyl-5-hydroxy-6-methoxy-1,4-benzoquinone + S-Adenosyl-L-methionine => S-Adenosyl-homocysteine + H+ + Ubiquinone-8 | cytosol | 2.1.1.64 | - | -

Subsystem: Ubiquinone and other terpenoid-quinone biosynthesis